One subsystem of Escherichia_28 (cgj-tang/MAMBO_MCMC_run), a genome-scale metabolic model of an organism or community that the file does not name: 15 reactions and 15 genes.
The model file names no subsystems; reactions are grouped by the subsystem or pathway that their identifiers have in BiGG, VMH, KEGG or MetaCyc, so a group may be only a fragment of its pathway.

reaction | equation | compartment | EC | gene rule | PMID
L-aspartate oxidase | O2 + L-Aspartate => H2O2 + H+ + Iminoaspartate | cytosol_0 | 1.4.3.16 | kb|g.3201.peg.3592 | -
quinolinate synthase | Glycerone-phosphate + Iminoaspartate => 2 H2O + Phosphate + H+ + Quinolinate | cytosol_0 | 2.5.1.72 | kb|g.3201.peg.612 | -
Nicotinate-nucleotide:pyrophosphate phosphoribosyltransferase | 2 H+ + PRPP + Quinolinate => CO2 + PPi + Nicotinate ribonucleotide | cytosol_0 | 2.4.2.19 | kb|g.3201.peg.3979 | -
ATP:nicotinamide-nucleotide adenylyltransferase | ATP + Nicotinate ribonucleotide <=> PPi + Deamido-NAD | cytosol_0 | 2.7.7.1, 2.7.7.18 | kb|g.3201.peg.3854 | -
Deamino-NAD+:ammonia ligase (AMP-forming) | ATP + NH3 + Deamido-NAD => NAD + PPi + AMP | cytosol_0 | 6.3.1.5, 6.3.5.1 | kb|g.3201.peg.4963 | -
Nicotinate D-ribonucleotide phosphohydrolase | H2O + Nicotinate ribonucleotide => Phosphate + H+ + Nicotinate D-ribonucleoside | cytosol_0 | 3.1.3.5 | kb|g.3201.peg.2211 | -
Nicotinate D-ribonucleoside:orthophosphate ribosyltransferase | Phosphate + Nicotinate D-ribonucleoside <=> Niacin + Ribose 1-phosphate | cytosol_0 | 2.4.2.1 | kb|g.3201.peg.3879 | -
Nicotinate D-ribonucleotide:pyrophosphate phosphoribosyltransferase | PPi + Nicotinate ribonucleotide <=> H+ + PRPP + Niacin | cytosol_0 | 2.4.2.11 | kb|g.3201.peg.2161 | -
N-Ribosylnicotinamide:orthophosphate ribosyltransferase | Phosphate + N-Ribosylnicotinamide <=> Nicotinamide + Ribose 1-phosphate | cytosol_0 | 2.4.2.1 | kb|g.3201.peg.3879 | -
Nicotinamide amidohydrolase | H2O + Nicotinamide => NH3 + Niacin | cytosol_0 | 3.5.1.19, 3.5.1.4 | kb|g.3201.peg.4605 | -
NADPH:NAD+ oxidoreductase (B-specific) | NAD + NADPH <=> NADH + NADP | cytosol_0 | 1.6.1.1, 1.6.1.2, 1.6.1.3 | (kb|g.3201.peg.4978) or (kb|g.3201.peg.4610) or (kb|g.3201.peg.2075) | -
ATP:NAD+ 2'-phosphotransferase | ATP + NAD <=> NADP + ADP | cytosol_0 | 2.7.1.23 | kb|g.3201.peg.4920 | -
Nicotinamide ribonucleotide phosphohydrolase | H2O + Nicotinamide ribonucleotide => Phosphate + H+ + N-Ribosylnicotinamide | cytosol_0 | 3.1.3.5 | (kb|g.3201.peg.1625) or (kb|g.3201.peg.2211) | -
ATP:N-ribosylnicotinamide 5'-phosphotransferase | ATP + N-Ribosylnicotinamide <=> ADP + Nicotinamide ribonucleotide | cytosol_0 | 2.7.1.22 | kb|g.3201.peg.3104 | -
ATP:nicotinamide-nucleotide adenylyltransferase | ATP + Nicotinamide ribonucleotide <=> NAD + PPi | cytosol_0 | 2.7.7.1, 2.7.7.18 | kb|g.3201.peg.3104 | -

Subsystem: Nicotinate and nicotinamide metabolism